Histidine metabolism in Escherichia coli DEC3A
Subsystem of AGORA2 Escherichia coli DEC3A, a genome-scale metabolic model of Escherichia coli DEC3A, version 2.01. It holds 17 reactions and 21 genes.

1. ATP phosphoribosyltransferase (ATPPRT), EC 2.4.2.17
   ATP + 5-Phospho-alpha-D-ribose 1-diphosphate => Diphosphate + 1-(5-Phosphoribosyl)-ATP  (cytosol)
   Genes: 868143.3.2761_1.peg
   MetaNetX MNXR68424

2. phosphoribosyl-ATP pyrophosphatase (PRATPP), EC 3.6.1.31
   H2O + 1-(5-Phosphoribosyl)-ATP => H+ + Diphosphate + 1-(5-Phosphoribosyl)-AMP  (cytosol)
   Genes: 868143.3.2768_5_4.peg
   MetaNetX MNXR4426

3. phosphoribosyl-AMP cyclohydrolase (PRAMPC), EC 3.5.4.19
   H2O + 1-(5-Phosphoribosyl)-AMP => 1-(5-Phosphoribosyl)-5-[(5-phosphoribosylamino)methylideneamino]imidazole-4-carboxamide  (cytosol)
   Genes: 868143.3.2768_5_4.peg
   MetaNetX MNXR4424

4. 1-(5-phosphoribosyl)-5-[(5-phosphoribosylamino)methylideneamino)imidazole-4-carboxamide isomerase (PRMICI), EC 5.3.1.16
   1-(5-Phosphoribosyl)-5-[(5-phosphoribosylamino)methylideneamino]imidazole-4-carboxamide <=> 5-[(5-phospho-1-deoxyribulos-1-ylamino)methylideneamino]-1-(5-phosphoribosyl)imidazole-4-carboxamide  (cytosol)
   Genes: 868143.3.2766_6.peg
   MetaNetX MNXR4439

5. Imidazole-glycerol-3-phosphate synthase (IG3PS), EC 2.4.2.-
   L-glutamine + 5-[(5-phospho-1-deoxyribulos-1-ylamino)methylideneamino]-1-(5-phosphoribosyl)imidazole-4-carboxamide => 5-Amino-1-(5-Phospho-D-ribosyl)imidazole-4-carboxamide + D-erythro-1-(Imidazol-4-yl)glycerol 3-phosphate + L-glutamate + H+  (cytosol)
   Genes: 868143.3.2765_7.peg
   MetaNetX MNXR31741

6. imidazoleglycerol-phosphate dehydratase (IGPDH), EC 4.2.1.19
   D-erythro-1-(Imidazol-4-yl)glycerol 3-phosphate => H2O + 3-(Imidazol-4-yl)-2-oxopropyl phosphate  (cytosol)
   Genes: 868143.3.2764_11_8.peg
   MetaNetX MNXR3090

7. Histidinol-phosphate aminotransferase (EC 2.6.1.9) (HSTPTr)
   2-Oxoglutarate + L-Histidinol phosphate <=> L-glutamate + 3-(Imidazol-4-yl)-2-oxopropyl phosphate  (cytosol)
   Genes: 868143.3.2763_9.peg
   MetaNetX MNXR31722

8. formimidoylglutamase (FGLU), EC 3.5.3.8
   N-Formimidoyl-L-glutamate + H2O + H+ => Formamide + L-glutamate  (cytosol)
   Genes: BD49_RS06305
   MetaNetX MNXR33152

9. histidinol-phosphatase (HISTP), EC 3.1.3.15
   H2O + L-Histidinol phosphate => L-Histidinol + phosphate  (cytosol)
   Genes: 868143.3.2764_11_8.peg
   MetaNetX MNXR2969

10. histidinol dehydrogenase (HISTD), EC 1.1.1.23
   H2O + L-Histidinol + 2 NAD+ => 3 H+ + L-histidine + 2 NADH  (cytosol)
   Genes: 868143.3.2762_15.peg
   MetaNetX MNXR2968

11. Histidase (HISD), EC 4.3.1.3
   L-histidine => Ammonium + Urocanate  (cytosol)
   Genes: BD49_RS28830 or WP_001301840.1
   MetaNetX MNXR83116

12. Histidine Decarboxylase (HISDC), EC 4.1.1.22, 4.1.1.28
   H+ + L-histidine => CO2 + Histamine  (cytosol)
   Genes: WP_001005582.1 or BD49_RS02970
   Rhea 20843; KEGG R01167; MetaNetX MNXR100581

13. L-histidinol:NAD+ oxidoreductase (HISTDOX)
   L-Histidinol + NAD+ <=> H+ + L-Histidinal + NADH  (cytosol)
   Genes: (BD49_RS12455 or WP_001302028.1) or (WP_001302028.1 or BD49_RS12455)
   MetaNetX MNXR58251

14. L-histidinal:NAD+ oxidoreductase (HISTLOX)
   H2O + L-Histidinal + NAD+ => 2 H+ + L-histidine + NADH  (cytosol)
   Genes: (BD49_RS12455 or WP_001302028.1) or (WP_001302028.1 or BD49_RS12455)
   MetaNetX MNXR59227

15. Imidazole Acetaldeyde Dehydrogenase (IMACTD), EC 1.2.1.3
   H2O + imidazole-4-acetaldehyde + NAD+ => 2 H+ + imidazol-4-ylacetate + NADH  (cytosol)
   Genes: WP_000048659.1 or WP_001075665.1 or WP_000115947.1 or WP_000153502.1 or WP_001301920.1
   Rhea 31062; KEGG R04065; MetaNetX MNXR95745

16. iad[c] amidohydrolase (INHINDH), EC 3.5.1.4
   H2O + Indole-3-acetamide => indole-3-acetate + Ammonium  (cytosol)
   Genes: BD49_RS16370
   MetaNetX MNXR81679

17. N-Formyl-L-aspartate amidohydrolase (NFASPAH)
   H2O + N-Formyl-L-aspartate <=> L-aspartate + Formate  (cytosol)
   Genes: BD49_RS14325